The Consensus Genome-Scale Metabolic Model of Yeast (hongzhonglu/digital_cell_course): One carbon pool by folate
Organism: Saccharomyces cerevisiae S288C
11 reactions and 6 genes.

1. 5,10-methylenetetrahydrofolate reductase (NADPH) (r_0080), EC 1.5.1.20
   5,10-methylenetetrahydrofolate + H+ + NADPH => 5-methyltetrahydrofolate + NADP(+)  (cytoplasm)
   Genes: MET13 [YGL125W] or MET12 [YPL023C]
   Evidence: PMID 21623372
   Note: model.S(601,63) curated (PR #222)

2. methylenetetrahydrofolate dehydrogenase (NADP) (r_0732), EC 1.5.1.5, 3.5.4.9, 6.3.4.3
   5,10-methylenetetrahydrofolate + NADP(+) <=> 5,10-methenyl-THF + NADPH  (cytoplasm)
   Genes: ADE3 [YGR204W]

3. methenyltetrahydrofolate cyclohydrolase (r_0725), EC 1.5.1.5, 3.5.4.9, 6.3.4.3
   5,10-methenyl-THF + H2O <=> 10-formyl-THF + H+  (cytoplasm)
   Genes: ADE3 [YGR204W]

4. formate-tetrahydrofolate ligase (r_0446), EC 1.5.1.5, 3.5.4.9, 6.3.4.3
   ATP + formate + THF <=> 10-formyl-THF + ADP + phosphate  (cytoplasm)
   Genes: ADE3 [YGR204W]
   Evidence: PMID 10871621, 1916088, 8852837

5. 5-formethyltetrahydrofolate cyclo-ligase (r_0084), EC 6.3.3.2
   5-formyltetrahydrofolic acid + ATP => 5,10-methenyl-THF + ADP + phosphate  (cytoplasm)
   Genes: FAU1 [YER183C]

6. formate-tetrahydrofolate ligase (r_0447), EC 1.5.1.5, 3.5.4.9, 6.3.4.3
   ATP + formate + THF <=> 10-formyl-THF + ADP + phosphate  (mitochondrion)
   Genes: MIS1 [YBR084W]
   Evidence: PMID 10871621, 1916088, 8852837

7. methenyltetrahydrifikate cyclohydrolase (r_0724), EC 1.5.1.5, 3.5.4.9, 6.3.4.3
   5,10-methenyl-THF + H2O <=> 10-formyl-THF + H+  (mitochondrion)
   Genes: MIS1 [YBR084W]

8. methylenetetrahydrofolate dehydrogenase (NAD) (r_0731), EC 1.5.1.15
   5,10-methylenetetrahydrofolate + NAD => 5,10-methenyl-THF + NADH  (cytoplasm)
   Genes: MTD1 [YKR080W]

9. methylenetetrahydrofolate dehydrogenase (NADP) (r_0733), EC 1.5.1.5, 3.5.4.9, 6.3.4.3
   5,10-methylenetetrahydrofolate + NADP(+) <=> 5,10-methenyl-THF + NADPH  (mitochondrion)
   Genes: MIS1 [YBR084W]
   Evidence: PMID 10871621, 1916088, 8852837

10. 5-formethyltetrahydrofolate cyclo-ligase (r_1623)
   5-formyltetrahydrofolic acid + ATP => 5,10-methenyl-THF + ADP + phosphate  (mitochondrion)
   Genes: FAU1 [YER183C]

11. 5-formyltetrahydrofolate:10-formyltetrahydrofolate isomerase (r_1624)
   5-formyltetrahydrofolic acid + ATP + H2O => 10-formyl-THF + ADP + H+ + phosphate  (cytoplasm)
   Genes: FAU1 [YER183C]

Genes: MET13, MET12, FAU1, ADE3, MIS1, MTD1